One subsystem of AGORA2 Streptococcus pneumoniae 1974M1 LZD, a genome-scale metabolic model of Streptococcus pneumoniae 1974M1 LZD, version 2.01: 4 reactions and 2 genes.

reaction | equation | compartment | EC | gene rule | PMID
L-Glutamate 5-Semialdehyde Dehydratase (Spontaneous) | L-Glutamate 5-semialdehyde -> 1-Pyrroline-5-carboxylate + H2O + H+ | cytosol | - | - | -
ornithine carbamoyltransferase | Carbamoyl phosphate + Ornithine <-> L-citrulline + H+ + phosphate | cytosol | 2.1.3.3 | 1089299.3.1680_21.peg | -
Ornithine Decarboxylase | H+ + Ornithine -> CO2 + Putrescine | cytosol | 4.1.1.17 | - | -
Spermidine Synthase | S-Adenosylmethioninamine + Putrescine -> 5-Methylthioadenosine + H+ + Spermidine | cytosol | 2.5.1.16 | KQW_RS0100575 | -

Genes: 1089299.3.1680_21.peg, KQW_RS0100575

Subsystem: Urea cycle